A KEGG organism pathway
Organism: Bradyrhizobium sp. I71 (Prokaryotes > Bacteria > Alphaproteobacteria > Bradyrhizobium)
The steps and any description are KEGG's general ones. This genome's genes are matched to them by orthology.
Only part of this genome's gene assignments is listed here.

Reactions
* GTP => 2,5-Diamino-6-(5-phospho-D-ribosylamino)pyrimidin-4(3H)-one. GTP + 4 H2O <=> Formate + 2,5-Diamino-6-(5-phospho-D-ribosylamino)pyrimidin-4(3H)-one + 2 Orthophosphate (R00425, EC 3.5.4.25). Catalysed by 3,4-dihydroxy 2-butanone 4-phosphate synthase / GTP cyclohydrolase II: ribB (FJV43_26330).
* 2,5-Diamino-6-(5-phospho-D-ribosylamino)pyrimidin-4(3H)-one => 5-Amino-6-(5'-phosphoribosylamino)uracil. 2,5-Diamino-6-(5-phospho-D-ribosylamino)pyrimidin-4(3H)-one + H2O <=> 5-Amino-6-(5'-phosphoribosylamino)uracil + Ammonia (R03459, EC 3.5.4.26). Catalysed by diaminohydroxyphosphoribosylaminopyrimidine deaminase / 5-amino-6-(5-phosphoribosylamino)uracil reductase: ribD (FJV43_00775).
* 5-Amino-6-(5'-phosphoribosylamino)uracil => 5-Amino-6-(5'-phospho-D-ribitylamino)uracil. 5-Amino-6-(5'-phospho-D-ribitylamino)uracil + NADP+ <=> 5-Amino-6-(5'-phosphoribosylamino)uracil + NADPH + H+ (R03458, EC 1.1.1.193). Catalysed by diaminohydroxyphosphoribosylaminopyrimidine deaminase / 5-amino-6-(5-phosphoribosylamino)uracil reductase: ribD.
* D-Ribulose 5-phosphate => L-3,4-Dihydroxybutan-2-one 4-phosphate. D-Ribulose 5-phosphate <=> L-3,4-Dihydroxybutan-2-one 4-phosphate + Formate (R07281, EC 4.1.99.12). Catalysed by 3,4-dihydroxy 2-butanone 4-phosphate synthase / GTP cyclohydrolase II: ribB.
* Reduced FMN => Dimethylbenzimidazole. Reduced FMN + Oxygen <=> Dimethylbenzimidazole + D-Erythrose 4-phosphate + H2O (R09083, EC 1.13.11.79). Catalysed by 5,6-dimethylbenzimidazole synthase: bluB (FJV43_29880).

This pathway is Riboflavin metabolism - Bradyrhizobium sp. I71.
KEGG pathway brai00740
Class: Metabolism > Metabolism of cofactors and vitamins
